One subsystem of zeta_proteobacterium_SCGC_AB-137-I08_SEED_model (sandialabs/RetSynth), a genome-scale metabolic model of an organism or community that the file does not name: 3 reactions and 1 gene.
The model file names no subsystems; reactions are grouped by the subsystem or pathway that their identifiers have in BiGG, VMH, KEGG or MetaCyc, so a group may be only a fragment of its pathway.

reaction | equation | compartment | EC | gene rule | PMID
5,10-methylenetetrahydrofolate:NADP+ oxidoreductase | NADP + 5-10-Methylenetetrahydrofolate <-> 5-10-Methenyltetrahydrofolate + NADPH | cytosol_0 | 1.5.1.5 | kb|g.29778.CDS.1193 and kb|g.29778.CDS.1193 | -
5,10-Methenyltetrahydrofolate 5-hydrolase(decyclizing) | H2O + 5-10-Methenyltetrahydrofolate <-> 10-Formyltetrahydrofolate + H+ | cytosol_0 | 3.5.4.9 | kb|g.29778.CDS.1193 and kb|g.29778.CDS.1193 | -
dihydrofolate reductase | 2 H+ + Folate + 2 NADPH -> 2 NADP + Tetrahydrofolate | cytosol_0 | 1.5.1.3 | unknown gene | -

Subsystem: One carbon pool by folate